One subsystem of Path2Models BMID000000141070, a genome-scale metabolic model of Sebaldella termitidis (strain ATCC 33386 / NCTC 11300): 4 reactions and 11 genes.
The model assigns no subsystems; reactions are grouped by the KEGG pathway of their KEGG reaction, so a group may be only a fragment of its pathway. Arrows are two-way because the pipeline did not curate directions.

1. R03898, EC 4.2.1.35
   H2O + citraconate(2-) ⇌ D-erythro-3-methylmalate(2-)  (intracellular)
   Genes: Sterm_0110 or Sterm_0113

2. (2R,3S)-3-methylmalate:NAD+ oxidoreductase, EC 1.1.1.85, 1.1.1.n5
   NADH(2-) + CO(2) + 2-oxobutanoate ⇌ D-erythro-3-methylmalate(2-) + NAD(+)  (intracellular)
   Genes: Sterm_0114

3. (R)-2-Methylmalate hydro-lyase, EC 4.2.1.35
   H2O + citraconate(2-) ⇌ D-citramalate(2-)  (intracellular)
   Genes: Sterm_0110 or Sterm_0113

4. pyruvate:pyruvate acetaldehydetransferase (decarboxylating), EC 2.2.1.6, 4.1.3.18
   H(+) + 2 pyruvate ⇌ CO(2) + 2-acetyllactate  (intracellular)
   Genes: Sterm_0105 or Sterm_0106 or Sterm_0498 or MetaCyc_GHLD_104_MONOMER or MetaCyc_GHLD_105_MONOMER or MetaCyc_GHLD_106_MONOMER or MetaCyc_GHLD_505_MONOMER or MetaCyc_GHLD_506_MONOMER

Subsystem: C5-Branched dibasic acid metabolism